# Cardiolipin Biosynthesis CL(i-14:0/a-13:0/a-13:0/a-21:0)[rac] (PW364043)

Organism: Homo sapiens
Category: Metabolic

## Description
Cardiolipin (CL) is an important component of the inner mitochondrial membrane where it constitutes about 20% of the total lipid composition. It is essential for the optimal function of numerous enzymes that are involved in mitochondrial energy metabolism (Wikipedia). Cardiolipin biosynthesis occurs mainly in the mitochondria, but there also exists an alternative synthesis route for CDP-diacylglycerol that takes place in the endoplasmic reticulum. This second route may supplement this pathway. All membrane-localized enzymes are coloured dark green in the image. First, dihydroxyacetone phosphate (or glycerone phosphate) from glycolysis is used by the cytosolic enzyme glycerol-3-phosphate dehydrogenase [NAD(+)] to synthesize sn-glycerol 3-phosphate. Second, the mitochondrial outer membrane enzyme glycerol-3-phosphate acyltransferase esterifies an acyl-group to the sn-1 position of sn-glycerol 3-phosphate to form 1-acyl-sn-glycerol 3-phosphate (lysophosphatidic acid or LPA). Third, the enzyme 1-acyl-sn-glycerol-3-phosphate acyltransferase converts LPA into phosphatidic acid (PA or 1,2-diacyl-sn-glycerol 3-phosphate) by esterifying an acyl-group to the sn-2 position of the glycerol backbone. PA is then transferred to the inner mitochondrial membrane to continue cardiolipin synthesis. Fourth, magnesium-dependent phosphatidate cytidylyltransferase catalyzes the conversion of PA into CDP-diacylglycerol. Fifth, CDP-diacylglycerol--glycerol-3-phosphate 3-phosphatidyltransferase synthesizes phosphatidylglycerophosphate (PGP). Sixth, phosphatidylglycerophosphatase and protein-tyrosine phosphatase dephosphorylates PGP to form phosphatidylglycerol (PG). Last, cardiolipin synthase catalyzes the synthesis of cardiolipin by transferring a phosphatidyl group from a second CDP-diacylglycerol to PG. It requires a divalent metal cation cofactor.

## Reactions among these elements
1. Dihydroxyacetone phosphate + NADH => Glycerol 3-phosphate + NAD; catalyst: Glycerol-3-phosphate dehydrogenase [NAD(+)], cytoplasmic (GPD1)
2. Isotetradecanoyl-CoA + Glycerol 3-phosphate => Coenzyme A + LysoPA(i-14:0/0:0); catalyst: Glycerol-3-phosphate acyltransferase (GPAM)
3. LysoPA(i-14:0/0:0) + Anteisotridecanoyl-CoA => PA(i-14:0/a-13:0) + Coenzyme A; catalyst: 1-Acyl-sn-glycerol-3-phosphate acyltransferase epsilon (AGPAT5)
4. Cytidine triphosphate + PA(i-14:0/a-13:0) => Pyrophosphate + CDP-DG(i-14:0/a-13:0); catalyst: Phosphatidate cytidylyltransferase 2 (CDS2)
5. CDP-DG(i-14:0/a-13:0) + Glycerol 3-phosphate => PGP(i-14:0/a-13:0) + Cytidine monophosphate; catalyst: CDP-diacylglycerol--glycerol-3-phosphate 3-phosphatidyltransferase, mitochondrial (PGS1)

## Proteins
Glycerol-3-phosphate dehydrogenase [NAD(+)], cytoplasmic (GPD1, P21695); 1-Acyl-sn-glycerol-3-phosphate acyltransferase epsilon (AGPAT5, Q9NUQ2); Phosphatidate cytidylyltransferase 2 (CDS2, O95674); CDP-diacylglycerol--glycerol-3-phosphate 3-phosphatidyltransferase, mitochondrial (PGS1, Q32NB8); Phosphatidylglycerophosphatase and protein-tyrosine phosphatase 1 (PTPMT1, Q8WUK0); Cardiolipin synthase (CRLS1, Q9UJA2); Glycerol-3-phosphate acyltransferase

## Genes in the diagram
GPAM

## Metabolites
Anteisotridecanoyl-CoA; CDP-DG(a-13:0/a-21:0); CDP-DG(i-14:0/a-13:0); Coenzyme A; Cytidine monophosphate; Cytidine triphosphate; Dihydroxyacetone phosphate; Glycerol 3-phosphate; Hydrogen Ion; Isotetradecanoyl-CoA; LysoPA(i-14:0/0:0); NAD; NADH; PA(i-14:0/a-13:0); PG(16:0/16:0); PGP(i-14:0/a-13:0); Phosphate; Pyrophosphate; Water

## References
PMID 16678169, PMID 21173190, PMID 22409430, PMID 18238778, PMID 16460752